SRR9206206.asm1 (Gibbons-Lab/2021_microbiome_course_data): Glycolysis / Gluconeogenesis
Organism: an organism or community that the file does not name
30 reactions and 51 genes.
The model file names no subsystems; reactions are grouped by the subsystem or pathway that their identifiers have in BiGG, VMH, KEGG or MetaCyc, so a group may be only a fragment of its pathway.

- Ethanol + NADP+ ⇌ Acetaldehyde + H+ + NADPH in the cytosol. Alcohol dehydrogenase (ethanol, NADP) (EC 1.1.1.1, 1.1.1.184, 1.1.1.2, 1.1.1.21, 1.1.1.71), encoded by k141_1156_173 or k141_518_66.
- D-Glycerate 2-phosphate ⇌ H2O + Phosphoenolpyruvate in the cytosol. Enolase (EC 4.2.1.11), encoded by k141_518_128.
- ADP + H+ + Phosphoenolpyruvate → ATP + Pyruvate in the cytosol. Pyruvate kinase (EC 2.7.1.40), encoded by k141_1635_101 or k141_918_60.
- L-Lactate + NAD+ ⇌ H+ + NADH + Pyruvate in the cytosol. L-lactate dehydrogenase (EC 1.1.1.27), encoded by k141_1203_41.
- CoA + NAD+ + Pyruvate → Acetyl-CoA + CO2 + NADH in the cytosol. Pyruvate dehydrogenase (EC 1.2.1.51, 1.2.4.1, 1.8.1.4, 2.3.1.12), encoded by k141_289_36 or k141_954_29 or (k141_289_36 and k141_954_29) or (k141_289_36 and k141_954_30) or (k141_1427_31 and k141_954_29 and k141_954_30) or (k141_289_36 and k141_954_29 and k141_954_30) or (k141_954_27 and k141_954_29 and k141_954_30).
- CoA + 2 Oxidized ferredoxin + Pyruvate → Acetyl-CoA + CO2 + 2 Reduced ferredoxin + H+ in the cytosol. Pyruvate-ferredoxin oxidoreductase (EC 1.2.7.1, 1.2.7.11), encoded by k141_1685_9 or (k141_1685_9 and k141_954_46 and k141_954_47 and k141_954_49).
- D-Glucose 1-phosphate + H2O → D-Glucose + Phosphate in the cytosol. Glucose-1-phosphatase (EC 3.1.3.10), encoded by k141_918_66.
- D-Glucose (glc__bD_c) ⇌ D-Glucose (glc__D_c) in the cytosol. Aldose 1-epimerase (glucose), encoded by k141_1015_27 or k141_939_7.
- Alpha D-glucose ⇌ D-Glucose in the cytosol. GalMr_2, encoded by k141_1704_2.
- ATP + D-Glucose → ADP + D-Glucose 6-phosphate + H+ in the cytosol. Hexokinase (D-glucose:ATP) (EC 2.7.1.1, 2.7.1.2), encoded by k141_1015_100 or k141_1403_20 or k141_1693_34 or k141_1700_66 or k141_907_80.
- D-Glucose 6-phosphate + H2O → D-Glucose + Phosphate in the cytosol. Glucose-6-phosphate phosphatase (EC 3.1.3.58, 3.1.3.9), encoded by k141_1693_34 or k141_907_201.
- D-Glucose 6-phosphate ⇌ D-Fructose 6-phosphate in the cytosol. Glucose-6-phosphate isomerase (EC 5.3.1.9), encoded by k141_1693_14.
- D-Fructose 6-phosphate ⇌ Dihydroxyacetone + Glyceraldehyde 3-phosphate in the cytosol. Fructose 6-phosphate aldolase (EC 4.1.2), encoded by k141_1522_31.
- D-Fructose 1,6-bisphosphate ⇌ Dihydroxyacetone phosphate + Glyceraldehyde 3-phosphate in the cytosol. Fructose-bisphosphate aldolase (EC 4.1.2.13), encoded by k141_1807_40 or k141_814_112.
- Dihydroxyacetone phosphate ⇌ Glyceraldehyde 3-phosphate in the cytosol. Triose-phosphate isomerase (EC 5.3.1.1), encoded by k141_1203_59 or k141_1807_20.
- Glyceraldehyde 3-phosphate + NAD+ + Phosphate ⇌ 3-Phospho-D-glyceroyl phosphate + H+ + NADH in the cytosol. Glyceraldehyde-3-phosphate dehydrogenase (EC 1.2.1.12, 1.2.1.59), encoded by k141_67_24.
- 3-Phospho-D-glycerate + ATP ⇌ 3-Phospho-D-glyceroyl phosphate + ADP in the cytosol. Phosphoglycerate kinase (EC 2.7.2.3), encoded by k141_1807_20.
- Glyceraldehyde 3-phosphate + H2O + NADP+ → 3-Phospho-D-glycerate + 2 H+ + NADPH in the cytosol. GD3P2, encoded by k141_858_31.
- D-Glycerate 2-phosphate ⇌ 3-Phospho-D-glycerate in the cytosol. Phosphoglycerate mutase (EC 5.4.2.1, 5.4.2.11, 5.4.2.12), encoded by k141_1034_7 or k141_1522_29 or k141_514_24 or k141_814_113 or (k141_1522_29 and k141_814_113).
- Beta D glucose 6 phosphate ⇌ D-Fructose 6-phosphate in the cytosol. Glucose 6 phosphate isomerase (EC 5.3.1.9), encoded by k141_1693_14.
- ATP + D-Fructose 6-phosphate → ADP + D-Fructose 1,6-bisphosphate + H+ in the cytosol. Phosphofructokinase (EC 2.7.1.11), encoded by k141_336_43 or k141_615_82 or k141_814_116 or k141_918_62 or k141_954_25 or (k141_615_82 and k141_814_116).
- D-Fructose 1,6-bisphosphate + H2O → D-Fructose 6-phosphate + Phosphate in the cytosol. Fructose-bisphosphatase (EC 3.1.3.11), encoded by k141_1635_60 or k141_336_101 or k141_918_66.
- Alpha-D-glucose 6 phosphate ⇌ D-Fructose 6-phosphate in the cytosol. Glucose-6-phosphateisomerase,glycosome, encoded by k141_1693_14.
- Dihydrolipolprotein H2S2X + NAD+ → H+ + Lipoylprotein S2X + NADH in the cytosol. Glycine-cleavage complex (EC 1.8.1.4), encoded by k141_1427_31 or k141_289_36 or (k141_289_36 and k141_954_27) or (k141_1700_41 and k141_289_36 and k141_632_56).
- ATP + D-Glucose 1-phosphate + H+ → ADPglucose + Diphosphate in the cytosol. Glucose-1-phosphate adenylyltransferase (EC 2.7.7.27), encoded by k141_615_130 or k141_811_8.
- ATP + Alpha D-glucose → ADP + Alpha-D-glucose 6 phosphate + H+ in the cytosol. Glucokinase/hexokinase (glc-A), encoded by k141_907_80.
- D-Glucose 1-phosphate ⇌ Alpha-D-glucose 6 phosphate in the cytosol. Phosphoglucomutase (EC 5.4.2.2, 5.4.2.5), encoded by k141_1427_37.
- GTP + Oxaloacetate → CO2 + GDP + Phosphoenolpyruvate in the cytosol. Phosphoenolpyruvate carboxykinase (GTP) (EC 4.1.1.32), encoded by k141_1635_49.
- Glycogen C6H10O5 → Branching glycogen in the cytosol. 1,4-alpha-glucan branching enzyme (glycogen -> bglycogen) (EC 2.4.1.18), encoded by k141_1649_232.
- Branching glycogen → Glycogen C6H10O5 in the cytosol. Glycogen debranching enzyme (bglycogen -> glycogen) (EC 2.4.1.18), no gene assigned.

Genes: k141_1156_173, k141_518_66, k141_518_128, k141_1522_31, k141_1807_40, k141_814_112, k141_1635_60, k141_336_101, k141_918_66, k141_1693_14, k141_1693_34, k141_907_201, k141_1015_27, k141_939_7, k141_67_24, k141_1427_31, k141_289_36, k141_954_27, k141_1700_41, k141_632_56, k141_858_31, k141_1649_232, k141_615_130, k141_811_8, k141_907_80, k141_1704_2, k141_1015_100, k141_1403_20, k141_1700_66, k141_1203_41, k141_954_29, k141_954_30, k141_1635_49, k141_336_43, k141_615_82, k141_814_116, k141_918_62, k141_954_25, k141_1427_37, k141_1807_20, k141_1034_7, k141_1522_29, k141_514_24, k141_814_113, k141_1685_9, k141_954_46, k141_954_47, k141_954_49, k141_1635_101, k141_918_60, k141_1203_59